Folate biosynthesis in Lacticaseibacillus rhamnosus
Subsystem of Lactobacillus rhamnosus L31 (Tjmoutinho/Lactobacillus), a genome-scale metabolic model of Lacticaseibacillus rhamnosus. It holds 4 reactions and 2 genes.
The model file names no subsystems; reactions are grouped by the subsystem or pathway that their identifiers have in BiGG, VMH, KEGG or MetaCyc, so a group may be only a fragment of its pathway.

- NADH + H+ + Dihydrobiopterin ⇌ NAD + Tetrahydrobiopterin in the cytosol. 5,6,7,8-tetrahydrobiopterin:NAD+ oxidoreductase (EC 1.5.1.34, 1.6.99.7), encoded by 1390386_._3_._peg_._629.
- NADPH + H+ + Dihydrobiopterin ⇌ NADP + Tetrahydrobiopterin in the cytosol. 5,6,7,8-tetrahydrobiopterin:NADP+ oxidoreductase (EC 1.5.1.34), encoded by 1390386_._3_._peg_._629.
- ATP + L-Glutamate + Dihydropteroate → ADP + Phosphate + H+ + Dihydrofolate in the cytosol. 7,8-dihydropteroate:L-glutamate ligase (ADP-forming) (EC 6.3.2.12, 6.3.2.17), encoded by 1390386_._3_._peg_._457 and 1390386_._3_._peg_._457.
- ATP + L-Glutamate + Tetrahydrofolate → ADP + Phosphate + H+ + THF-L-glutamate in the cytosol. Tetrahydrofolate:L-glutamate gamma-ligase (ADP-forming) (EC 6.3.2.17), encoded by 1390386_._3_._peg_._457 and 1390386_._3_._peg_._457.